One subsystem of 1282.4634 (emmamglass/PATHGENN), a genome-scale metabolic model of Staphylococcus epidermidis: 15 reactions and 24 genes.
The model file names no subsystems; reactions are grouped by the subsystem or pathway that their identifiers have in BiGG, VMH, KEGG or MetaCyc, so a group may be only a fragment of its pathway.
Gene identifiers with a prefix, such as sam:MW0045, appear to be sequence matches in KEGG and can belong to other species.

- H2O + (R)-S-Lactoylglutathione <=> GSH + H+ + D-Lactate in the cytosol. Glyoxalase Ii (EC 3.1.2.6), encoded by sam:MW0045 or ser:SERP1110 or myg:ASO20_01050 or cbol:CGC65_25680 or phx:KGNDJEFE_00345 or sep:SE0129 or cmiu:B1H56_04040.
- NAD + D-Lactate <=> NADH + Pyruvate + H+ in the cytosol. D-Lactate Dehydrogenase (EC 1.1.1.28), encoded by sep:SE2121 or ser:SERP2087 or ser:SERP2133.
- O2 + Phosphate + Pyruvate + H+ => Acetylphosphate + CO2 + H2O2 in the cytosol. Pyruvate:oxygen 2-oxidoreductase (phosphorylating) (EC 1.2.3.3), encoded by ser:SERP2115.
- Acetylphosphate + H2O => Acetate + Phosphate + H+ in the cytosol. Acylphosphatase (EC 3.6.1.7), encoded by ser:SERP0974.
- ATP + Acetate => Acetyl adenylate + PPi in the cytosol. ATP:acetate adenylyltransferase (EC 6.2.1.1), encoded by sep:SE2161.
- CoA + Acetyl adenylate <=> AMP + Acetyl-CoA + H+ in the cytosol. Acetyl Adenylate:Coa Acetyltransferase (EC 6.2.1.1), encoded by sep:SE2161.
- CoA + Pyruvate <=> Acetyl-CoA + Formate in the cytosol. Pyruvate Formate Lyase (EC 2.3.1.54), encoded by sepp:SEB_00140.
- ATP + Phosphate + Pyruvate => PPi + AMP + Phosphoenolpyruvate + 2 H+ in the cytosol. Ppdk (EC 2.7.9.1), encoded by sep:SE2160.
- NTP + Pyruvate <=> NDP + Phosphoenolpyruvate + H+ in the cytosol. NTP:pyruvate O2-phosphotransferase (EC 2.7.1.40), encoded by ser:SERP1261.
- NAD + L-Malate <=> NADH + CO2 + Pyruvate in the cytosol. 'malic' enzyme (EC 1.1.1.38, 1.1.1.39), encoded by sep:SE1377.
- H2O + NAD + 2-Oxopropanal <=> NADH + Pyruvate + 2 H+ in the cytosol. Aldehyde Dehydrogenase (EC 1.2.1.22, 1.2.1.23, 1.2.1.3), encoded by sep:SE2067.
- L-Lactate <=> D-Lactate in the cytosol. Lactate Racemase (EC 5.1.2.1), encoded by sepp:SEB_00296.
- FAD + L-Malate <=> Oxaloacetate + FADH2 in the cytosol. (S)-Malate:(acceptor) oxidoreductase (EC 1.1.5.4), encoded by sep:SE2158 or sep:SE1943 or sep:SE0157 or sep:SE0266.
- D-Lactaldehyde + NAD <=> 2-Oxopropanal + NADH + H+ in the cytosol. D-Lactaldehyde Dehydrogenase (EC 1.1.1.21, 1.1.1.78, 1.1.1.79), encoded by baci:B1NLA3E_11100.
- L-Lactaldehyde + H2O + NAD <=> NADH + 2 H+ + L-Lactate in the cytosol. (S)-lactaldehyde:NAD+ oxidoreductase (EC 1.2.1.-, 1.2.1.21, 1.2.1.22), encoded by sep:SE2067.

Subsystem: Pyruvate metabolism